Alternate Carbon Metabolism in Paenibacillus larvae subsp. larvae DSM 25430
Subsystem of KBase model GCF_000511405.1, a genome-scale metabolic model of Paenibacillus larvae subsp. larvae DSM 25430. It holds 6 reactions and 4 genes.
The model file names no subsystems; reactions are grouped by the subsystem or pathway that their identifiers have in BiGG, VMH, KEGG or MetaCyc, so a group may be only a fragment of its pathway.

1. Acetyl-CoA:maltose O-acetyltransferase, EC 2.3.1.79
   Acetyl-CoA + Maltose => CoA + Acetyl-maltose  (cytosol)
   Genes: ERIC2_RS02865

2. D-Mannitol-1-phosphate:NAD+ 5-oxidoreductase, EC 1.1.1.17
   NAD + D-mannitol-1-phosphate <=> NADH + H+ + D-fructose-6-phosphate  (cytosol)
   Genes: ERIC2_RS17850

3. Arbutin 6-phosphate glucohydrolase, EC 3.2.1.86
   H2O + Arbutin-6P <=> D-glucose-6-phosphate + Quinol  (cytosol)
   Genes: ERIC2_RS03610

4. Glycolate oxidase
   Glycolate + Ubiquinone-8 <=> Glyoxalate + Ubiquinol-8  (cytosol)
   Genes: ERIC2_RS15935

5. Glycolate oxidase
   Glycolate + Menaquinone 8 => Glyoxalate + Menaquinol 8  (cytosol)
   Genes: ERIC2_RS15935

6. Glycolate oxidase
   Glycolate + 2-Demethylmenaquinone 8 => Glyoxalate + 2-Demethylmenaquinol 8  (cytosol)
   Genes: ERIC2_RS15935